blankName (saracardoso/Metabolic_Models): Glycolysis / Gluconeogenesis
Organism: Homo sapiens
40 reactions and 81 genes.

1. MAR03905, EC 1.1.1.1, 1.1.1.71
   ethanol + NAD+ => acetaldehyde + H+ + NADH  (cytosol)
   Genes: ADHFE1 or ADH6 or PTGR3 or ADH1A or ADH7 or ADH1B or ADH5 or ADH4 or ADH1C
   Evidence: PMID 10868354, 12491384, 12818203, 14674758, 15289102, 15299346, 15327949, 15682493, 15713978 Closed in the default model.

2. MAR04283, EC 1.2.1.5
   acetaldehyde + H2O + NADP+ => acetate + 2 H+ + NADPH  (cytosol)
   Genes: ALDH3B1 or ALDH3A1 or ALDH3B2 or ALDH1A3
   Evidence: PMID 16411662, 2060039, 7779080, 8155713, 8605195, 9228057 Closed in the default model.

3. MAR04097, EC 6.2.1.1
   acetate + ATP + CoA => acetyl-CoA + AMP + PPi  (cytosol)
   Genes: ACSS2
   Evidence: PMID 10843999, 11150295, 2884217, 4737256, 5995

4. MAR04133, EC 6.2.1.1
   acetate + ATP + H+ => acetyl adenylate + PPi  (cytosol)
   Genes: ACSS2
   Evidence: PMID 10843999, 14086739, 238571, 2901103

5. MAR04108, EC 6.2.1.1
   acetyl adenylate + CoA => acetyl-CoA + AMP + H+  (cytosol)
   Genes: ACSS2
   Evidence: PMID 10843999, 14086739, 238571, 2901103

6. MAR03907, EC 1.1.1.2
   ethanol + NADP+ => acetaldehyde + H+ + NADPH  (cytosol)
   Genes: AKR1A1

7. MAR04137, EC 1.2.4.1, 2.3.1.12, 1.8.1.4, 1.2.1.51
   CoA + NAD+ + pyruvate => acetyl-CoA + CO2 + NADH  (mitochondria)
   Genes: DLD and PDHX and (PDHA1 or PDHA2) and DLAT and PDHB
   Evidence: PMID 11079566, 2643922, 8548923, 2249846

8. MAR04281, EC 1.1.1.27
   H+ + NADH + pyruvate <=> L-lactate + NAD+  (peroxisome)
   Genes: LDHB or LDHA or UEVLD or LDHC or LDHAL6A or LDHAL6B
   Evidence: PMID 12042361, 17045662, 7449128, 9927705

9. MAR08357, EC 1.2.1.3
   acetaldehyde + H2O + NAD+ => acetate + 2 H+ + NADH  (mitochondria)
   Genes: ALDH3A2 or ALDH2 or ALDH1B1 or ALDH9A1 or ALDH7A1 Closed in the default model.

10. MAR04099, EC 6.2.1.1
   acetate + ATP + CoA => acetyl-CoA + AMP + PPi  (mitochondria)
   Genes: ACSS3 or ACSS1
   Evidence: PMID 10843999, 11150295, 2884217, 4737256, 5995 Closed in the default model.

11. MAR04360, EC 1.2.1.49
   H2O + methylglyoxal + NADP+ => 2 H+ + NADPH + pyruvate  (cytosol)
   Genes: PTGR3
   Evidence: PMID 20958, 4383524, 4391087, 6014, 7107625, 7107626, 7144586, 7763257, 7993370 Closed in the default model.

12. MAR04388, EC 1.1.1.27
   H+ + NADH + pyruvate => L-lactate + NAD+  (cytosol)
   Genes: LDHB or LDHA or UEVLD or LDHC or LDHAL6A or LDHAL6B
   Evidence: PMID 12042361, 17045662, 7449128, 9927705 Closed in the default model.

13. MAR04363, EC 4.2.1.11
   2-phospho-D-glycerate <=> H2O + PEP  (cytosol)
   Genes: ENO1 or ENO3 or ENO2
   Evidence: PMID 3536714, 7357031

14. MAR04358, EC 2.7.1.40
   ADP + H+ + PEP => ATP + pyruvate  (cytosol)
   Genes: PKM or TMEM54 or PKLR or HCN3
   Evidence: PMID 1009117, 7154942

15. MAR04365, EC 5.4.2.11
   2-phospho-D-glycerate <=> 3-phospho-D-glycerate  (cytosol)
   Genes: PGAM2 or PGAM1 or BPGM or PGAM4
   Evidence: PMID 2840859, 6322090, 9688259

16. MAR04368, EC 2.7.2.3
   1,3-bisphospho-D-glycerate + ADP <=> 3-phospho-D-glycerate + ATP  (cytosol)
   Genes: CRISP3 or PGK1 or MIA3 or PGK2
   Evidence: PMID 367367, 4203909

17. MAR04370, EC 3.6.1.7
   1,3-bisphospho-D-glycerate + H2O => 3-phospho-D-glycerate + H+ + Pi  (cytosol)
   Genes: ACYP1 or ACYP2

18. MAR04371, EC 5.4.2.1, 5.4.2.4
   1,3-bisphospho-D-glycerate => 2,3-bisphospho-D-glycerate + H+  (cytosol)
   Genes: PGAM2 or PGAM1 or BPGM or PGAM4

19. MAR04372, EC 3.1.3.13
   2,3-bisphospho-D-glycerate + H2O => 3-phospho-D-glycerate + Pi  (cytosol)
   Genes: BPGM Closed in the default model.

20. MAR04373, EC 1.2.1.12
   1,3-bisphospho-D-glycerate + H+ + NADH <=> GAP + NAD+ + Pi  (cytosol)
   Genes: GAPDHS or GAPDH
   Evidence: PMID 12027953, 14993695, 3370218, 7144574

21. MAR04375, EC 4.1.2.13
   DHAP + GAP <=> fructose-1,6-bisphosphate  (cytosol)
   Genes: ALDOC or ALDOB or ALDOA or LOC112694756
   Evidence: PMID 10641038, 10797566, 12417303, 12676688, 1392515, 2752067

22. MAR04377, EC 3.1.3.11
   fructose-1,6-bisphosphate + H2O => fructose-6-phosphate + Pi  (cytosol)
   Genes: FBP2 or FBP1
   Evidence: PMID 15295071, 214743, 3032541 Closed in the default model.

23. MAR04379, EC 2.7.1.11
   ATP + fructose-6-phosphate => ADP + fructose-1,6-bisphosphate + H+  (cytosol)
   Genes: PFKP or PFKL or PFKM
   Evidence: PMID 12049998, 5667967 Closed in the default model.

24. MAR04301, EC 2.7.1.11
   fructose-6-phosphate + UTP => fructose-1,6-bisphosphate + H+ + UDP  (cytosol)
   Genes: PFKP or PFKL or PFKM or CFAP410
   Evidence: PMID 11945275, 4276999 Closed in the default model.

25. MAR04381, EC 5.3.1.9
   fructose-6-phosphate <=> glucose-6-phosphate  (cytosol)
   Genes: GPI
   Evidence: PMID 2272676, 2843500

26. MAR04396, EC 5.4.2.2, 5.4.2.5, 5.4.2.6, 5.2.2.2
   glucose-1-phosphate <=> glucose-6-phosphate  (cytosol)
   Genes: PGM1 or PGM5 or PGM2
   Evidence: PMID 600270

27. MAR07748, EC 5.3.1.9
   beta-D-glucose-6-phosphate <=> glucose-6-phosphate  (cytosol)
   Genes: GPI

28. MAR07749, EC 5.3.1.9
   beta-D-glucose-6-phosphate <=> fructose-6-phosphate  (cytosol)
   Genes: GPI

29. MAR04391, EC 5.3.1.1
   DHAP <=> GAP  (cytosol)
   Genes: TPI1
   Evidence: PMID 1168838, 15262334, 15522269, 1959537, 2339591

30. MAR04521, EC 3.1.3.9
   glucose-6-phosphate + H2O => glucose + Pi  (endoplasmic reticulum)
   Genes: G6PC1 or G6PC3 or G6PC2
   Evidence: PMID 12101013, 12485600, 1662952, 6291517, 6321405, 6935637

31. MAR06410, EC 1.2.4.1
   H+ + lipoamide + pyruvate => CO2 + S-acetyldihydrolipoamide  (mitochondria)
   Genes: (PDHA1 and PDHB) or (PDHA2 and PDHB)
   Evidence: PMID 18032470, 2323578, 2748588

32. MAR06412, EC 2.3.1.12
   CoA + S-acetyldihydrolipoamide => acetyl-CoA + dihydrolipoamide  (mitochondria)
   Genes: (DLD and PDHA1 and DLAT and PDHB) or (DLD and DLAT and PDHA2 and PDHB)
   Evidence: PMID 12108679, 14741190

33. MAR07745, EC 5.1.3.3
   beta-D-glucose <=> glucose  (cytosol)
   Genes: GALM

34. MAR04394, EC 2.7.1.1, 2.7.1.2, 2.7.1.147
   ATP + glucose => ADP + glucose-6-phosphate + H+  (cytosol)
   Genes: GCK or HKDC1 or HK1 or ADPGK or HK2 or HK3
   Evidence: PMID 16906315, 7061426, 7150652, 8717435 Closed in the default model.

35. MAR07746, EC 2.7.1.1, 2.7.1.2
   ATP + beta-D-glucose => ADP + beta-D-glucose-6-phosphate + H+  (cytosol)
   Genes: GCK or HKDC1 or HK1 or HK2 or HK3 Closed in the default model.

36. MAR07747, EC 2.7.1.147
   ADP + beta-D-glucose => AMP + beta-D-glucose-6-phosphate + H+  (cytosol)
   Genes: ADPGK

37. MAR08360, EC 1.11.1.6
   ethanol + H2O2 => acetaldehyde + 2 H2O  (peroxisome)
   Genes: CAT

38. MAR08757
   ethanol + H+ + NADPH + O2 => acetaldehyde + 2 H2O + NADP+  (cytosol)
   Genes: CYP2E1 Closed in the default model.

39. Glycerol-3-Phosphate Dehydrogenase (FAD), Mitochondrial, EC 1.1.99.5
   FAD [mitochondria] + sn-glycerol-3-phosphate [cytosol] => DHAP [cytosol] + FADH2 [mitochondria]
   Genes: GPD2
   Evidence: PMID 11385633, 8549872

40. MAR04355, EC 4.1.2.13
   DHAP + erythrose-4-phosphate => sedoheptulose-1,7-bisphosphate  (cytosol)
   Genes: ALDOC or ALDOB or ALDOA or LOC112694756
   Evidence: PMID 10214945, 2198022, 4052378, 4084320, 6952783

Genes: ADHFE1, ADH6, PTGR3, ADH1A, ADH7, ADH1B, ADH5, ADH4, ADH1C, AKR1A1, ACSS2, ACSS3, ACSS1, DLD, PDHX, PDHA1, PDHA2, DLAT, PDHB, LDHB, LDHA, UEVLD, LDHC, LDHAL6A, LDHAL6B, ALDH3B1, ALDH3A1, ALDH3B2, ALDH1A3, ALDH3A2, ALDH2, ALDH1B1, ALDH9A1, ALDH7A1, PFKP, PFKL, PFKM, CFAP410, ALDOC, ALDOB, ALDOA, LOC112694756, PKM, TMEM54, PKLR, HCN3, ENO1, ENO3, ENO2, PGAM2, PGAM1, BPGM, PGAM4, CRISP3, PGK1, MIA3, PGK2, ACYP1, ACYP2, GAPDHS, GAPDH, FBP2, FBP1, GPI, TPI1, GCK, HKDC1, HK1, ADPGK, HK2, HK3, PGM1, PGM5, PGM2, G6PC1, G6PC3, G6PC2, GALM, CAT, CYP2E1, GPD2